D-Glutamine and D-glutamate metabolism in Haemophilus influenzae 2019
Subsystem of 1232659.5 (emmamglass/Bacterial_Pathogens_GENRE_Database), a genome-scale metabolic model of Haemophilus influenzae 2019. It holds 3 reactions and 4 genes.
The model file names no subsystems; reactions are grouped by the subsystem or pathway that their identifiers have in BiGG, VMH, KEGG or MetaCyc, so a group may be only a fragment of its pathway.
Gene identifiers with a prefix, such as cpor:BED41_07550, appear to be sequence matches in KEGG and can belong to other species.

- L-Alanine + UDP-MurNAc + ATP => UDP-N-acetylmuramoyl-L-alanine + ADP + Phosphate + H+ in the cytosol. UDP-N-acetylmuramate:L-alanine ligase (ADP-forming) (EC 6.3.2.8), encoded by cpor:BED41_07550 or hip:CGSHiEE_06355.
- UDP-N-acetylmuramoyl-L-alanine + ATP + D-Glutamate => UDP-N-acetylmuramoyl-L-alanyl-D-glutamate + ADP + Phosphate + H+ in the cytosol. UDP-N-acetylmuramoyl-L-alanine:D-glutamate ligase(ADP-forming) (EC 6.3.2.9), encoded by hic:NTHIC486_01606.
- L-Glutamate <=> D-Glutamate in the cytosol. Glutamate Racemase (EC 5.1.1.3), encoded by hih:NF38_05510.